2702.93 (emmamglass/bacterialvaginosis_interactions): Drug metabolism - other enzymes
Organism: Gardnerella vaginalis
5 reactions and 6 genes.
The model file names no subsystems; reactions are grouped by the subsystem or pathway that their identifiers have in BiGG, VMH, KEGG or MetaCyc, so a group may be only a fragment of its pathway.
The model names genes by KEGG entries, such as bsca:BBSC_0620. These are probably homologs, not this organism's own genes.

1. 6-Methylthiopurine 5'-Monophosphate Ribonucleotide:Diphosphate Phospho-D-Ribosyltransferase, EC 2.4.2.8
   6-Methylmercaptopurine + PRPP <-> 6-Methylthioinosine-5'-monophosphate + PPi + H+  (cytosol)
   Genes: bsca:BBSC_0620

2. 6-Thioinosine 5'-Monophosphate:Diphosphate Phospho-D-Ribosyltransferase, EC 2.4.2.8
   Mercaptopurine + PRPP <-> 6-Thioinosine 5'-monophosphate + PPi + H+  (cytosol)
   Genes: bsca:BBSC_0620

3. 6-thioinosine 5'-monophosphate:NAD+ oxidoreductase, EC 1.1.1.205
   NAD + 6-Thioinosine 5'-monophosphate + H2O <-> 6-Thioxanthine 5'-monophosphate + NADH + H+  (cytosol)
   Genes: sij:SCIP_0721 or sij:SCIP_0454 or mla:Mlab_1382

4. 6-Thioxanthine 5'-Monophosphate:L-Glutamine Amido-Ligase (Amp-Forming), EC 6.3.5.2
   H2O + ATP + L-Glutamine + 6-Thioxanthine 5'-monophosphate <-> 6-Thioguanosine monophosphate + PPi + AMP + L-Glutamate + 3 H+  (cytosol)
   Genes: bang:BBAG_0182 or sij:SCIP_0558

5. 6-Thioguanosine Monophosphate:Diphosphate Phospho-D-Ribosyltransferase, EC 2.4.2.8
   Thioguanine + PRPP <-> 6-Thioguanosine monophosphate + PPi + H+  (cytosol)
   Genes: bsca:BBSC_0620

Genes: sij:SCIP_0721, sij:SCIP_0454, mla:Mlab_1382, bsca:BBSC_0620, bang:BBAG_0182, sij:SCIP_0558